Pathway: Biosynthesis of secondary metabolites - Pandoraea pnomenusa RB38 (part 2 of 2)
KEGG pathway ppno01110
Organism: Pandoraea pnomenusa RB38 (Prokaryotes > Bacteria > Betaproteobacteria > Pandoraea)
Derived from the reference map by orthology, which does not show that the pathway is active here.

[Further reactions]
- trans,trans-Farnesyl diphosphate <=> di-trans,poly-cis-Undecaprenyl diphosphate. trans,trans-Farnesyl diphosphate + 8 Isopentenyl diphosphate <=> di-trans,poly-cis-Undecaprenyl diphosphate + 8 Diphosphate (R06447, EC 2.5.1.31). Catalysed by undecaprenyl diphosphate synthase: DA70_05270.
- trans,trans-Farnesyl diphosphate <=> all-trans-Octaprenyl diphosphate. trans,trans-Farnesyl diphosphate + 5 Isopentenyl diphosphate <=> all-trans-Octaprenyl diphosphate + 5 Diphosphate (R09248, EC 2.5.1.90). Catalysed by octaprenyl-diphosphate synthase: DA70_19125.
- S-Farnesyl protein <=> Protein C-terminal S-farnesyl-L-cysteine. S-Farnesyl protein + H2O <=> Protein C-terminal S-farnesyl-L-cysteine + Peptide (R09845, EC 3.4.24.84). Catalysed by STE24 endopeptidase: DA70_07670.
- Acyl-carrier protein + Malonyl-CoA <=> Malonyl-[acyl-carrier protein]. Malonyl-CoA + Acyl-carrier protein <=> CoA + Malonyl-[acyl-carrier protein] (R01626, EC 2.3.1.39). Catalysed by [acyl-carrier-protein] S-malonyltransferase: DA70_20510.
- Acetyl-CoA <=> Malonyl-CoA. ATP + Acetyl-CoA + HCO3- <=> ADP + Orthophosphate + Malonyl-CoA (R00742, EC 6.4.1.2). Catalysed by acetyl-CoA carboxylase, biotin carboxylase subunit: DA70_18395, DA70_19245; acetyl-CoA carboxylase carboxyl transferase subunit alpha: DA70_06610; acetyl-CoA carboxylase carboxyl transferase subunit beta: DA70_06715; acetyl-CoA carboxylase biotin carboxyl carrier protein: DA70_19250.
- Acetaldehyde <=> Acetate. Acetaldehyde + NAD+ + H2O <=> Acetate + NADH + H+ (R00710, EC 1.2.1.3). Catalysed by aldehyde dehydrogenase (NAD+): DA70_05010, DA70_09905, DA70_23920.
- Acetate <=> Acetyl-CoA. ATP + Acetate + CoA <=> AMP + Diphosphate + Acetyl-CoA (R00235, EC 6.2.1.1). Catalysed by acetyl-CoA synthetase: DA70_01485, DA70_02195, DA70_08655, DA70_11855.
- Propanoyl-CoA + Acetyl-CoA <=> 2-Methylacetoacetyl-CoA. Propanoyl-CoA + Acetyl-CoA <=> CoA + 2-Methylacetoacetyl-CoA (R00927, EC 2.3.1.16). Catalysed by acetyl-CoA acyltransferase: DA70_12345.
- cis-beta-D-Glucosyl-2-hydroxycinnamate <=> cis-2-Hydroxycinnamate. cis-beta-D-Glucosyl-2-hydroxycinnamate + H2O <=> cis-2-Hydroxycinnamate + D-Glucose (R04998, EC 3.2.1.21). Catalysed by beta-glucosidase: DA70_12840.
- Acetaldehyde <=> Acetate. Acetaldehyde + NADP+ + H2O <=> Acetate + NADPH + H+ (R00711, EC 1.2.1.-). Catalysed by aldehyde dehydrogenase: DA70_18465, DA70_22410.
- Malonyl-CoA <=> Dodecanoyl-[acyl-carrier protein]. Malonyl-CoA + Acetyl-CoA <=> Dodecanoyl-[acyl-carrier protein] (R11671). Catalysed by 3-oxoacyl-[acyl-carrier protein] reductase: DA70_01015, fabG (DA70_02810), DA70_05910, fabG (DA70_09910), fabG (DA70_20515), DA70_20850, DA70_21355, DA70_21915, DA70_22290; [acyl-carrier-protein] S-malonyltransferase: DA70_20510.
- 4-Hydroxybenzoyl-CoA <=> 4-Hydroxybenzoate. 4-Hydroxybenzoyl-CoA + H2O <=> 4-Hydroxybenzoate + CoA (R01301, EC 3.1.2.23). Catalysed by 4-hydroxybenzoyl-CoA thioesterase: DA70_00060, DA70_00455.
- Pyruvate <=> Phosphoenolpyruvate. ATP + Pyruvate + H2O <=> AMP + Phosphoenolpyruvate + Orthophosphate (R00199, EC 2.7.9.2). Catalysed by pyruvate, water dikinase: DA70_05205.
- Pyruvate <=> Phosphoenolpyruvate. ATP + Pyruvate <=> ADP + Phosphoenolpyruvate (R00200, EC 2.7.1.40). Catalysed by pyruvate kinase: DA70_23030.
- Pyruvate <=> Acetyl-CoA. Pyruvate + CoA + NAD+ <=> Acetyl-CoA + CO2 + NADH + H+ (R00209, EC 1.2.1.104). Catalysed by pyruvate dehydrogenase E1 component: aceE (DA70_06290), aceE (DA70_20035); dihydrolipoyl dehydrogenase: DA70_02270, DA70_06275; pyruvate dehydrogenase E2 component (dihydrolipoyllysine-residue acetyltransferase): DA70_06285.
- Oxaloacetate <=> Phosphoenolpyruvate. GTP + Oxaloacetate <=> GDP + Phosphoenolpyruvate + CO2 (R00431, EC 4.1.1.32). Catalysed by phosphoenolpyruvate carboxykinase (GTP): DA70_15670.
- Oxaloacetate <=> Phosphoenolpyruvate. ITP + Oxaloacetate <=> IDP + Phosphoenolpyruvate + CO2 (R00726, EC 4.1.1.32). Catalysed by phosphoenolpyruvate carboxykinase (GTP): DA70_15670.
- 4-Coumarate <=> 4-Hydroxystyrene. 4-Coumarate <=> 4-Hydroxystyrene + CO2 (R02952, EC 4.1.1.102). Catalysed by flavin prenyltransferase: DA70_18645.
- Feruloyl-CoA <=> 4-Hydroxy-3-methoxyphenyl-beta-hydroxypropanoyl-CoA. Feruloyl-CoA + H2O <=> 4-Hydroxy-3-methoxyphenyl-beta-hydroxypropanoyl-CoA (R05772, EC 4.1.2.61). Catalysed by feruloyl-CoA hydratase/lyase: DA70_11115.
- 4-Hydroxy-3-methoxyphenyl-beta-hydroxypropanoyl-CoA <=> 4-Hydroxy-3-methoxy-benzaldehyde. 4-Hydroxy-3-methoxyphenyl-beta-hydroxypropanoyl-CoA <=> 4-Hydroxy-3-methoxy-benzaldehyde + Acetyl-CoA (R05773, EC 4.1.2.61). Catalysed by feruloyl-CoA hydratase/lyase: DA70_11115.
- L-Tyrosine <=> 3-(4-Hydroxyphenyl)pyruvate. L-Tyrosine + 2-Oxoglutarate <=> 3-(4-Hydroxyphenyl)pyruvate + L-Glutamate (R00734, EC 2.6.1.57, 2.6.1.9). Catalysed by histidinol-phosphate aminotransferase: DA70_06685, DA70_18245; aromatic-amino-acid transaminase: DA70_07350, DA70_12940, DA70_17785.
- Dimethylallyl diphosphate <=> tRNA containing 6-isopentenyladenosine. Dimethylallyl diphosphate + tRNA adenine <=> Diphosphate + tRNA containing 6-isopentenyladenosine (R01122, EC 2.5.1.75). Catalysed by tRNA dimethylallyltransferase: DA70_21170.
- Dimethylallyl diphosphate <=> 1-Hydroxy-2-methyl-2-butenyl 4-diphosphate. Dimethylallyl diphosphate + 2 Oxidized ferredoxin + H2O <=> 1-Hydroxy-2-methyl-2-butenyl 4-diphosphate + 2 Reduced ferredoxin + 2 H+ (R08210, EC 1.17.7.4). Catalysed by 4-hydroxy-3-methylbut-2-en-1-yl diphosphate reductase: DA70_09065, ispH.
- Menaquinone <=> Menaquinol. Menaquinone + H+ + NADH <=> Menaquinol + NAD+ (R02964, EC 1.6.5.2). Catalysed by NAD(P)H dehydrogenase (quinone): DA70_20045; NAD(P)H dehydrogenase (quinone): DA70_01835, DA70_21745, DA70_23540.
- Phylloquinol <=> Phylloquinone. Phylloquinone + NADH + H+ <=> Phylloquinol + NAD+ (R03816, EC 1.6.5.2). Catalysed by NAD(P)H dehydrogenase (quinone): DA70_20045; NAD(P)H dehydrogenase (quinone): DA70_01835, DA70_21745, DA70_23540.
- L-Valine <=> 3-Methyl-2-oxobutanoic acid. L-Valine + Pyruvate <=> 3-Methyl-2-oxobutanoic acid + L-Alanine (R01215, EC 2.6.1.66). Catalysed by alanine-synthesizing transaminase: DA70_05520.
- 2-Oxoglutarate <=> Succinyl-CoA. 2-Oxoglutarate + CoA + NAD+ <=> Succinyl-CoA + CO2 + NADH + H+ (R08549, EC 1.2.1.105). Catalysed by 2-oxoglutarate dehydrogenase E1 component: sucA (DA70_02260); dihydrolipoyl dehydrogenase: DA70_02270, DA70_06275; 2-oxoglutarate dehydrogenase E2 component (dihydrolipoamide succinyltransferase): DA70_02265.
- L-Glutamate <=> 2-Oxoglutarate. 2 L-Glutamate + NADP+ <=> L-Glutamine + 2-Oxoglutarate + NADPH + H+ (R00114, EC 1.4.1.13). Catalysed by glutamate synthase (NADPH) large chain: DA70_18115; glutamate synthase (NADPH) small chain: gltD (DA70_18120).
- L-Glutamate <=> L-Glutamyl 5-phosphate. ATP + L-Glutamate <=> ADP + L-Glutamyl 5-phosphate (R00239, EC 2.7.2.11). Catalysed by glutamate 5-kinase: DA70_19145.
- L-Glutamate <=> N-Acetyl-L-glutamate. Acetyl-CoA + L-Glutamate <=> CoA + N-Acetyl-L-glutamate (R00259, EC 2.3.1.1). Catalysed by amino-acid N-acetyltransferase: DA70_08785; glutamate N-acetyltransferase / amino-acid N-acetyltransferase: argJ (DA70_19040); amino-acid N-acetyltransferase: DA70_05800.
- N-Acetyl-L-glutamate <=> N-Acetyl-L-glutamate 5-phosphate. ATP + N-Acetyl-L-glutamate <=> ADP + N-Acetyl-L-glutamate 5-phosphate (R02649, EC 2.7.2.8). Catalysed by acetylglutamate kinase: DA70_15185.
- Uroporphyrinogen I <=> Coproporphyrinogen I. Uroporphyrinogen I <=> Coproporphyrinogen I + 4 CO2 (R04972, EC 4.1.1.37). Catalysed by uroporphyrinogen decarboxylase: DA70_17065.
- Heme <=> Heme O. Heme + H2O + trans,trans-Farnesyl diphosphate <=> Heme O + Diphosphate (R07411, EC 2.5.1.141). Catalysed by heme o synthase: DA70_13755.
- Heme O <=> Heme A. Heme O + H2O + 2 Acceptor <=> Heme A + 2 Reduced acceptor (R07412, EC 1.17.99.9). Catalysed by heme a synthase: DA70_13760.
- 3-Phospho-D-glycerate <=> 3-Phospho-D-glyceroyl phosphate. ATP + 3-Phospho-D-glycerate <=> ADP + 3-Phospho-D-glyceroyl phosphate (R01512, EC 2.7.2.3). Catalysed by phosphoglycerate kinase: DA70_23025.
- 3-Phospho-D-glycerate <=> 3-Phosphonooxypyruvate. 3-Phospho-D-glycerate + NAD+ <=> 3-Phosphonooxypyruvate + NADH + H+ (R01513, EC 1.1.1.95). Catalysed by D-3-phosphoglycerate dehydrogenase / 2-oxoglutarate reductase: DA70_15675.
- L-Serine <=> Pyruvate. L-Serine <=> Pyruvate + Ammonia (R00220, EC 4.3.1.17, 4.3.1.19). Catalysed by L-serine dehydratase: DA70_17020; threonine dehydratase: DA70_02525, DA70_12460.
- L-Serine <=> O-Phospho-L-serine. O-Phospho-L-serine + H2O <=> L-Serine + Orthophosphate (R00582, EC 3.1.3.3). Catalysed by phosphoserine phosphatase: DA70_02500.
- O-Phospho-L-serine <=> 3-Phosphonooxypyruvate. O-Phospho-L-serine + 2-Oxoglutarate <=> 3-Phosphonooxypyruvate + L-Glutamate (R04173, EC 2.6.1.52). Catalysed by phosphoserine aminotransferase: DA70_10235.
- L-Cystathionine <=> L-Homocysteine. L-Cystathionine + H2O <=> L-Homocysteine + Ammonia + Pyruvate (R01286, EC 4.4.1.13). Catalysed by cysteine-S-conjugate beta-lyase: DA70_02485, DA70_16040.
- L-Homocysteine <=> L-Methionine. 5-Methyltetrahydrofolate + L-Homocysteine <=> Tetrahydrofolate + L-Methionine (R00946, EC 2.1.1.13). Catalysed by 5-methyltetrahydrofolate--homocysteine methyltransferase: DA70_14220, DA70_24660.
- 2-(2'-Methylthio)ethylmalic acid <=> 3-(2'-Methylthio)ethylmalic acid (R08620, EC 4.2.1.170). Catalysed by 3-isopropylmalate/(R)-2-methylmalate dehydratase large subunit: DA70_00545, DA70_06770, DA70_24090.
- 2-Oxo-5-methylthiopentanoic acid <=> Homomethionine. 2-Oxo-5-methylthiopentanoic acid + L-Amino acid <=> Homomethionine + 2-Oxo acid (R08622, EC 2.6.1.-). Catalysed by branched-chain amino acid aminotransferase: DA70_13235.
- L-Homocysteine <=> L-Methionine. 5-Methyltetrahydropteroyltri-L-glutamate + L-Homocysteine <=> Tetrahydropteroyltri-L-glutamate + L-Methionine (R04405, EC 2.1.1.14). Catalysed by 5-methyltetrahydropteroyltriglutamate--homocysteine methyltransferase: DA70_04555, DA70_24115.
- D-Glycerate <=> 2-Phospho-D-glycerate. D-Glycerate + ATP <=> 2-Phospho-D-glycerate + ADP (R08572, EC 2.7.1.165). Catalysed by glycerate 2-kinase: DA70_01085.
- 2-Phospho-D-glycerate <=> Phosphoenolpyruvate. 2-Phospho-D-glycerate <=> Phosphoenolpyruvate + H2O (R00658, EC 4.2.1.11). Catalysed by enolase 1/2/3: eno (DA70_07155).
- 2-Phospho-D-glycerate <=> 3-Phospho-D-glycerate (R01518, EC 5.4.2.11). Catalysed by 2,3-bisphosphoglycerate-dependent phosphoglycerate mutase: gpmA (DA70_13905); 2,3-bisphosphoglycerate-dependent phosphoglycerate mutase: DA70_12220.
- Ammonia <=> L-Glutamine. L-Glutamine + H2O <=> L-Glutamate + Ammonia (R00256, EC 6.3.5.5). Catalysed by carbamoyl-phosphate synthase large subunit: carB; carbamoyl-phosphate synthase small subunit: DA70_00105.
- L-Proline <=> (S)-1-Pyrroline-5-carboxylate. L-Proline + NAD+ <=> (S)-1-Pyrroline-5-carboxylate + NADH + H+ (R01248, EC 1.5.1.2). Catalysed by pyrroline-5-carboxylate reductase: DA70_20935.
- L-Proline <=> (S)-1-Pyrroline-5-carboxylate. L-Proline + NADP+ <=> (S)-1-Pyrroline-5-carboxylate + NADPH + H+ (R01251, EC 1.5.1.2). Catalysed by pyrroline-5-carboxylate reductase: DA70_20935.
- L-Proline <=> (S)-1-Pyrroline-5-carboxylate. L-Proline + Quinone <=> (S)-1-Pyrroline-5-carboxylate + Hydroquinone (R01253, EC 1.5.5.2). Catalysed by RHH-type transcriptional regulator, proline utilization regulon repressor / proline dehydrogenase / delta 1-pyrroline-5-carboxylate dehydrogenase: putA (DA70_17045).
- ATP + Glycerol <=> ADP + sn-Glycerol 3-phosphate (R00847, EC 2.7.1.30). Catalysed by glycerol kinase: glpK (DA70_01105).
- Links D-Glyceraldehyde and D-Glycerate. D-Glyceraldehyde + NAD+ + H2O <=> D-Glycerate + NADH + H+ (R01752, EC 1.2.1.3). Catalysed by aldehyde dehydrogenase (NAD+): DA70_05010, DA70_09905, DA70_23920.
- CDP-diacylglycerol <=> Phosphatidylserine. CDP-diacylglycerol + L-Serine <=> CMP + Phosphatidylserine (R01800, EC 2.7.8.8). Catalysed by CDP-diacylglycerol---serine O-phosphatidyltransferase: DA70_01740.
- Phosphatidylserine <=> Phosphatidylethanolamine. Phosphatidylserine <=> Phosphatidylethanolamine + CO2 (R02055, EC 4.1.1.65). Catalysed by phosphatidylserine decarboxylase: DA70_01735, DA70_03725, DA70_08955.
- Phosphatidate <=> CDP-diacylglycerol. CTP + Phosphatidate <=> Diphosphate + CDP-diacylglycerol (R01799, EC 2.7.7.41). Catalysed by phosphatidate cytidylyltransferase: DA70_05265.
- Phosphatidate <=> 1-Acyl-sn-glycerol 3-phosphate. Phosphatidate + CoA <=> 1-Acyl-sn-glycerol 3-phosphate + Acyl-CoA (R02241, EC 2.3.1.51). Catalysed by 1-acyl-sn-glycerol-3-phosphate acyltransferase: DA70_19530, DA70_19830.
- ADP <=> ATP. ATP + NDP <=> ADP + Nucleoside triphosphate (R00331, EC 2.7.4.6). Catalysed by nucleoside-diphosphate kinase: DA70_06395.
- L-Ornithine <=> L-Glutamate 5-semialdehyde. L-Ornithine + 2-Oxoglutarate <=> L-Glutamate 5-semialdehyde + L-Glutamate (R00667, EC 2.6.1.13). Catalysed by ornithine--oxo-acid transaminase: rocD (DA70_22015).
- L-Glutamate 5-semialdehyde <=> L-Glutamyl 5-phosphate. L-Glutamate 5-semialdehyde + Orthophosphate + NADP+ <=> L-Glutamyl 5-phosphate + NADPH + H+ (R03313, EC 1.2.1.41). Catalysed by glutamate-5-semialdehyde dehydrogenase: DA70_19420.
- N-Acetyl-L-glutamate 5-semialdehyde <=> N-Acetyl-L-glutamate 5-phosphate. N-Acetyl-L-glutamate 5-semialdehyde + Orthophosphate + NADP+ <=> N-Acetyl-L-glutamate 5-phosphate + NADPH + H+ (R03443, EC 1.2.1.38). Catalysed by N-acetyl-gamma-glutamyl-phosphate reductase: DA70_12265, DA70_12585.
- S-Adenosylmethioninamine + Putrescine <=> Spermidine. S-Adenosylmethioninamine + Putrescine <=> 5'-Methylthioadenosine + Spermidine (R01920, EC 2.5.1.16). Catalysed by spermidine synthase: DA70_19370.
- sn-Glycerol 3-phosphate <=> Glycerone phosphate. sn-Glycerol 3-phosphate + NAD+ <=> Glycerone phosphate + NADH + H+ (R00842, EC 1.1.1.94). Catalysed by glycerol-3-phosphate dehydrogenase (NAD(P)+): DA70_13885.
- sn-Glycerol 3-phosphate <=> Glycerone phosphate. sn-Glycerol 3-phosphate + NADP+ <=> Glycerone phosphate + NADPH + H+ (R00844, EC 1.1.1.94). Catalysed by glycerol-3-phosphate dehydrogenase (NAD(P)+): DA70_13885.
- sn-Glycerol 3-phosphate <=> Glycerone phosphate. sn-Glycerol 3-phosphate + FAD <=> Glycerone phosphate + FADH2 (R00848, EC 1.1.5.3). Catalysed by glycerol-3-phosphate dehydrogenase: DA70_01100.
- sn-Glycerol 3-phosphate <=> 1-Acyl-sn-glycerol 3-phosphate. Acyl phosphate + sn-Glycerol 3-phosphate <=> 1-Acyl-sn-glycerol 3-phosphate + Orthophosphate (R12241, EC 2.3.1.275). Catalysed by acyl phosphate:glycerol-3-phosphate acyltransferase: DA70_21215.
- D-Ribulose 5-phosphate <=> D-Xylulose 5-phosphate (R01529, EC 5.1.3.1). Catalysed by ribulose-phosphate 3-epimerase: DA70_18825.
- 2-Polyprenyl-6-methoxyphenol <=> 2-Polyprenyl-6-methoxy-1,4-benzoquinone. 2-Polyprenyl-6-methoxyphenol + Oxygen <=> 2-Polyprenyl-6-methoxy-1,4-benzoquinone + H2O (R08773, EC 1.14.13.-). Catalysed by 2-octaprenyl-6-methoxyphenol hydroxylase: DA70_19470.
- 2-Polyprenyl-6-methoxy-1,4-benzoquinone <=> 2-Polyprenyl-3-methyl-6-methoxy-1,4-benzoquinone. 2-Polyprenyl-6-methoxy-1,4-benzoquinone + S-Adenosyl-L-methionine <=> 2-Polyprenyl-3-methyl-6-methoxy-1,4-benzoquinone + S-Adenosyl-L-homocysteine (R08774). Catalysed by demethylmenaquinone methyltransferase / 2-methoxy-6-polyprenyl-1,4-benzoquinol methylase: DA70_12415.
- 2-Polyprenyl-3-methyl-6-methoxy-1,4-benzoquinone <=> 2-Polyprenyl-3-methyl-5-hydroxy-6-methoxy-1,4-benzoquinone. 2-Polyprenyl-3-methyl-6-methoxy-1,4-benzoquinone + Reduced acceptor + Oxygen <=> 2-Polyprenyl-3-methyl-5-hydroxy-6-methoxy-1,4-benzoquinone + Acceptor + H2O (R08775, EC 1.14.13.-). Catalysed by 3-demethoxyubiquinol 3-hydroxylase: DA70_18945.
- D-Fructose 1,6-bisphosphate <=> Glycerone phosphate + D-Glyceraldehyde 3-phosphate (R01068, EC 4.1.2.13). Catalysed by fructose-bisphosphate aldolase, class II: DA70_23035.
- D-Glyceraldehyde 3-phosphate <=> Glycerone phosphate (R01015, EC 5.3.1.1). Catalysed by triosephosphate isomerase (TIM): DA70_07040.
- D-Glyceraldehyde 3-phosphate <=> 3-Phospho-D-glyceroyl phosphate. D-Glyceraldehyde 3-phosphate + Orthophosphate + NAD+ <=> 3-Phospho-D-glyceroyl phosphate + NADH + H+ (R01061, EC 1.2.1.12). Catalysed by glyceraldehyde 3-phosphate dehydrogenase (phosphorylating): gapA (DA70_19380).
- D-Glyceraldehyde 3-phosphate + D-Fructose 6-phosphate <=> D-Erythrose 4-phosphate + D-Xylulose 5-phosphate. D-Fructose 6-phosphate + D-Glyceraldehyde 3-phosphate <=> D-Erythrose 4-phosphate + D-Xylulose 5-phosphate (R01067, EC 2.2.1.1). Catalysed by transketolase: DA70_19375.
- D-Glyceraldehyde 3-phosphate + Sedoheptulose 7-phosphate <=> D-Xylulose 5-phosphate + D-Ribose 5-phosphate. Sedoheptulose 7-phosphate + D-Glyceraldehyde 3-phosphate <=> D-Ribose 5-phosphate + D-Xylulose 5-phosphate (R01641, EC 2.2.1.1). Catalysed by transketolase: DA70_19375.
- D-Ribose 5-phosphate <=> 5-Phospho-alpha-D-ribose 1-diphosphate. ATP + D-Ribose 5-phosphate <=> AMP + 5-Phospho-alpha-D-ribose 1-diphosphate (R01049, EC 2.7.6.1). Catalysed by ribose-phosphate pyrophosphokinase: DA70_04110, DA70_13645.
- D-Ribose 5-phosphate <=> D-Ribulose 5-phosphate (R01056, EC 5.3.1.6). Catalysed by ribose 5-phosphate isomerase A: DA70_05815.
- D-Glyceraldehyde 3-phosphate + Sedoheptulose 7-phosphate <=> D-Erythrose 4-phosphate + D-Fructose 6-phosphate. Sedoheptulose 7-phosphate + D-Glyceraldehyde 3-phosphate <=> D-Erythrose 4-phosphate + D-Fructose 6-phosphate (R08575, EC 2.2.1.2). Catalysed by transaldolase: DA70_05820.
- D-Fructose 6-phosphate <=> D-Fructose 1,6-bisphosphate. D-Fructose 1,6-bisphosphate + H2O <=> D-Fructose 6-phosphate + Orthophosphate (R00762, EC 3.1.3.11). Catalysed by fructose-1,6-bisphosphatase I: DA70_24075.
- L-2-Aminoadipate <=> 2-Oxoadipate. L-2-Aminoadipate + 2-Oxoglutarate <=> 2-Oxoadipate + L-Glutamate (R01939, EC 2.6.1.39). Catalysed by 2-aminoadipate transaminase: DA70_07460, DA70_13260.
- 2-Oxoadipate <=> Glutaryl-CoA. 2-Oxoadipate + CoA + NAD+ <=> Glutaryl-CoA + CO2 + NADH + H+ (R01933, EC 1.2.1.-). Catalysed by dihydrolipoyl dehydrogenase: DA70_02270, DA70_06275; 2-oxoglutarate dehydrogenase E2 component (dihydrolipoamide succinyltransferase): DA70_02265.
- Glutaryl-CoA <=> Crotonoyl-CoA. Glutaryl-CoA + Electron-transferring flavoprotein <=> Crotonoyl-CoA + Reduced electron-transferring flavoprotein + CO2 (R02488, EC 1.3.8.6). Catalysed by glutaryl-CoA dehydrogenase: DA70_23245.
- Cephalosporin C <=> (7R)-7-(5-Carboxy-5-oxopentanoyl)aminocephalosporinate. Cephalosporin C + H2O + Oxygen <=> (7R)-7-(5-Carboxy-5-oxopentanoyl)aminocephalosporinate + Ammonia + Hydrogen peroxide (R07400, EC 1.4.3.3). Catalysed by D-amino-acid oxidase: DA70_13830.
- Indole <=> L-Tryptophan. L-Serine + Indole <=> L-Tryptophan + H2O (R00674, EC 4.2.1.20). Catalysed by tryptophan synthase alpha chain: DA70_06720; tryptophan synthase beta chain: DA70_06730.
- L-Arginine <=> Agmatine. L-Arginine <=> Agmatine + CO2 (R00566, EC 4.1.1.19). Catalysed by arginine decarboxylase: DA70_09965.
- Agmatine <=> Putrescine. Agmatine + H2O <=> Putrescine + Urea (R01157, EC 3.5.3.11). Catalysed by agmatinase: DA70_13090.
- Agmatine <=> N-Carbamoylputrescine. Agmatine + H2O <=> N-Carbamoylputrescine + Ammonia (R01416, EC 3.5.3.12). Catalysed by agmatine deiminase: DA70_15730.
- Prephenate <=> 3-(4-Hydroxyphenyl)pyruvate. Prephenate + NAD+ <=> 3-(4-Hydroxyphenyl)pyruvate + CO2 + NADH + H+ (R01728, EC 1.3.1.12). Catalysed by prephenate dehydrogenase: DA70_10225.
- Isocitrate <=> Oxalosuccinate. Isocitrate + NADP+ <=> Oxalosuccinate + NADPH + H+ (R01899, EC 1.1.1.42). Catalysed by isocitrate dehydrogenase: DA70_21340, DA70_24380.
- Oxalosuccinate <=> 2-Oxoglutarate. Oxalosuccinate <=> 2-Oxoglutarate + CO2 (R00268, EC 1.1.1.42). Catalysed by isocitrate dehydrogenase: DA70_21340, DA70_24380.
- (S)-Malate <=> Fumarate. (S)-Malate <=> Fumarate + H2O (R01082, EC 4.2.1.2). Catalysed by fumarate hydratase, class I: DA70_11870; fumarate hydratase, class II: DA70_16490.
- D-Glucose 1-phosphate <=> alpha-D-Glucose 6-phosphate (R00959, EC 5.4.2.2). Catalysed by phosphomannomutase / phosphoglucomutase: DA70_19870.
- alpha-D-Glucose 6-phosphate <=> beta-D-Glucose 6-phosphate (R02739, EC 5.3.1.9). Catalysed by glucose-6-phosphate isomerase: DA70_02875.
- beta-D-Glucose 6-phosphate <=> D-Glucono-1,5-lactone 6-phosphate. beta-D-Glucose 6-phosphate + NADP+ <=> D-Glucono-1,5-lactone 6-phosphate + NADPH + H+ (R02736, EC 1.1.1.363, 1.1.1.49). Catalysed by glucose-6-phosphate 1-dehydrogenase: DA70_10660.
- D-Glucono-1,5-lactone 6-phosphate <=> 6-Phospho-D-gluconate. D-Glucono-1,5-lactone 6-phosphate + H2O <=> 6-Phospho-D-gluconate (R02035, EC 3.1.1.31). Catalysed by 6-phosphogluconolactonase: DA70_10655.
- beta-D-Glucose 6-phosphate <=> D-Glucono-1,5-lactone 6-phosphate. beta-D-Glucose 6-phosphate + NAD+ <=> D-Glucono-1,5-lactone 6-phosphate + NADH + H+ (R10907, EC 1.1.1.363). Catalysed by glucose-6-phosphate 1-dehydrogenase: DA70_10660.
- alpha-D-Glucose 6-phosphate <=> beta-D-Fructose 6-phosphate (R02740, EC 5.3.1.9). Catalysed by glucose-6-phosphate isomerase: DA70_02875.
- alpha-D-Glucose 6-phosphate <=> D-Fructose 6-phosphate (R13199, EC 5.3.1.9). Catalysed by glucose-6-phosphate isomerase: DA70_02875.
- D-Glucose 1-phosphate <=> D-Glucose 6-phosphate (R08639, EC 5.4.2.2). Catalysed by phosphomannomutase / phosphoglucomutase: DA70_19870.
- D-Glucose 6-phosphate <=> D-Glucose. ATP + D-Glucose <=> ADP + D-Glucose 6-phosphate (R00299, EC 2.7.1.2). Catalysed by glucokinase: DA70_10650.
- D-Gluconic acid <=> 6-Phospho-D-gluconate. ATP + D-Gluconic acid <=> ADP + 6-Phospho-D-gluconate (R01737, EC 2.7.1.12). Catalysed by gluconokinase: DA70_12165.
- D-Glucose 6-phosphate <=> D-Fructose 6-phosphate (R00771, EC 5.3.1.9). Catalysed by glucose-6-phosphate isomerase: DA70_02875.
- 1D-myo-Inositol 3-phosphate <=> myo-Inositol. 1D-myo-Inositol 3-phosphate + H2O <=> myo-Inositol + Orthophosphate (R01187, EC 3.1.3.25). Catalysed by myo-inositol-1(or 4)-monophosphatase: DA70_06655.
- alpha,alpha-Trehalose <=> D-Glucose. alpha,alpha-Trehalose + H2O <=> 2 D-Glucose (R00010, EC 3.2.1.28). Catalysed by alpha,alpha-trehalase: treF (DA70_00095).
- L-Homoserine <=> O-Succinyl-L-homoserine. Succinyl-CoA + L-Homoserine <=> CoA + O-Succinyl-L-homoserine (R01777, EC 2.3.1.46). Catalysed by homoserine O-acetyltransferase/O-succinyltransferase: metX (DA70_15050).
- Succinate <=> Succinyl-CoA. ATP + Succinate + CoA <=> ADP + Orthophosphate + Succinyl-CoA (R00405, EC 6.2.1.5). Catalysed by succinyl-CoA synthetase alpha subunit: DA70_19775; succinyl-CoA synthetase beta subunit: sucC (DA70_19770).
- Succinate <=> Fumarate. Quinone + Succinate <=> Hydroquinone + Fumarate (R02164, EC 1.3.5.1). Catalysed by succinate dehydrogenase flavoprotein subunit: DA70_06790; succinate dehydrogenase iron-sulfur subunit: sdhB (DA70_06785); succinate dehydrogenase cytochrome b subunit: DA70_06800; succinate dehydrogenase membrane anchor subunit: DA70_06795.
- Succinate <=> Succinyl-CoA. Succinyl-CoA + Acetate <=> Acetyl-CoA + Succinate (R10343, EC 2.8.3.18). Catalysed by succinyl-CoA:acetate CoA-transferase: DA70_00945.
- L-Threonine <=> Glycine. L-Threonine <=> Glycine + Acetaldehyde (R00751, EC 4.1.2.48). Catalysed by threonine aldolase: DA70_00605, DA70_13300.
- L-Threonine <=> 2-Oxobutanoate. L-Threonine <=> 2-Oxobutanoate + Ammonia (R00996, EC 4.3.1.19). Catalysed by threonine dehydratase: DA70_02525, DA70_12460.
- Penicillin <=> 6-Aminopenicillanate. Penicillin + H2O <=> Carboxylate + 6-Aminopenicillanate (R02170, EC 3.5.1.11). Catalysed by penicillin G amidase: DA70_03775, DA70_18685.
- Aminofructose 6-phosphate <=> Iminoerythrose 4-phosphate. Aminofructose 6-phosphate + D-Ribose 5-phosphate <=> Iminoerythrose 4-phosphate + Sedoheptulose 7-phosphate (R06590, EC 2.2.1.1). Catalysed by transketolase: DA70_19375.
- AMP <=> ADP. ATP + AMP <=> 2 ADP (R00127, EC 2.7.4.3). Catalysed by adenylate kinase: DA70_21275, DA70_22205.
- IMP <=> 1-(5'-Phosphoribosyl)-5-formamido-4-imidazolecarboxamide. IMP + H2O <=> 1-(5'-Phosphoribosyl)-5-formamido-4-imidazolecarboxamide (R01127, EC 3.5.4.10). Catalysed by phosphoribosylaminoimidazolecarboxamide formyltransferase / IMP cyclohydrolase: purH (DA70_19455).
- IMP <=> Xanthosine 5'-phosphate. IMP + NAD+ + H2O <=> Xanthosine 5'-phosphate + NADH + H+ (R01130, EC 1.1.1.205). Catalysed by IMP dehydrogenase: DA70_05170.
- Xanthosine 5'-phosphate <=> Xanthine. Xanthosine 5'-phosphate + Diphosphate <=> Xanthine + 5-Phospho-alpha-D-ribose 1-diphosphate (R02142, EC 2.4.2.8). Catalysed by hypoxanthine phosphoribosyltransferase: DA70_19170.
- Xanthosine 5'-phosphate <=> Xanthosine. Xanthosine 5'-phosphate + H2O <=> Xanthosine + Orthophosphate (R02719, EC 3.1.3.5). Catalysed by 5'-nucleotidase: DA70_12465; 5'/3'-nucleotidase: DA70_06430.
- Xanthosine <=> Xanthine. Xanthosine + Orthophosphate <=> Xanthine + alpha-D-Ribose 1-phosphate (R02297, EC 2.4.2.1). Catalysed by purine/pyrimidine-nucleoside phosphorylase: DA70_21235.
- L-Asparagine <=> L-Aspartate. L-Asparagine + H2O <=> L-Aspartate + Ammonia (R00485, EC 3.5.1.1). Catalysed by L-asparaginase: DA70_05645; L-asparaginase / beta-aspartyl-peptidase: DA70_08625.
- Sulfate <=> Adenylyl sulfate. ATP + Sulfate <=> Diphosphate + Adenylyl sulfate (R00529, EC 2.7.7.4). Catalysed by sulfate adenylyltransferase subunit 1: DA70_10375; sulfate adenylyltransferase subunit 2: DA70_10380.
- N-Acetylornithine <=> L-Ornithine. N-Acetylornithine + H2O <=> Acetate + L-Ornithine (R00669, EC 3.5.1.16). Catalysed by acetylornithine deacetylase: DA70_01415, DA70_02535.
- (S)-Lactate <=> Pyruvate. (S)-Lactate + NAD+ <=> Pyruvate + NADH + H+ (R00703, EC 1.1.1.27). Catalysed by L-lactate dehydrogenase: DA70_04845.
- Ethanol <=> Acetaldehyde. Ethanol + NAD+ <=> Acetaldehyde + NADH + H+ (R00754, EC 1.1.1.1). Catalysed by S-(hydroxymethyl)glutathione dehydrogenase / alcohol dehydrogenase: DA70_20165; alcohol dehydrogenase, propanol-preferring: DA70_04090; alcohol dehydrogenase: DA70_18460.
- 5-Phosphoribosylamine <=> 5-Phospho-alpha-D-ribose 1-diphosphate. 5-Phosphoribosylamine + Diphosphate + L-Glutamate <=> L-Glutamine + 5-Phospho-alpha-D-ribose 1-diphosphate + H2O (R01072, EC 2.4.2.14). Catalysed by amidophosphoribosyltransferase: DA70_06695.
- L-Leucine <=> 4-Methyl-2-oxopentanoate. L-Leucine + 2-Oxoglutarate <=> 4-Methyl-2-oxopentanoate + L-Glutamate (R01090, EC 2.6.1.42). Catalysed by branched-chain amino acid aminotransferase: DA70_13235.
- Butanoyl-CoA <=> Crotonoyl-CoA. Butanoyl-CoA + NAD+ <=> Crotonoyl-CoA + NADH + H+ (R01171, EC 1.3.1.44). Catalysed by enoyl-[acyl-carrier protein] reductase / trans-2-enoyl-CoA reductase (NAD+): DA70_23345.
- Butanoyl-CoA <=> Crotonoyl-CoA. Butanoyl-CoA + FAD <=> FADH2 + Crotonoyl-CoA (R01175, EC 1.3.8.7). Catalysed by acyl-CoA dehydrogenase: DA70_06920.
- alpha-D-Glucose <=> beta-D-Glucose (R01602, EC 5.1.3.3). Catalysed by aldose 1-epimerase: DA70_19205.
- beta-D-Glucose <=> beta-D-Glucose 6-phosphate. ATP + beta-D-Glucose <=> ADP + beta-D-Glucose 6-phosphate (R01600, EC 2.7.1.2). Catalysed by glucokinase: DA70_10650.
- Apo-[acyl-carrier protein] <=> Acyl-carrier protein. CoA + Apo-[acyl-carrier protein] <=> Adenosine 3',5'-bisphosphate + Acyl-carrier protein (R01625, EC 2.7.8.7). Catalysed by holo-[acyl-carrier protein] synthase: DA70_20585.
- alpha-D-Glucose <=> alpha-D-Glucose 6-phosphate. ATP + alpha-D-Glucose <=> ADP + alpha-D-Glucose 6-phosphate (R01786, EC 2.7.1.2). Catalysed by glucokinase: DA70_10650.
- N-Acetylornithine <=> N-Acetyl-L-glutamate 5-semialdehyde. N-Acetylornithine + 2-Oxoglutarate <=> N-Acetyl-L-glutamate 5-semialdehyde + L-Glutamate (R02283, EC 2.6.1.11). Catalysed by acetylornithine/N-succinyldiaminopimelate aminotransferase: argD (DA70_21530).
- Prunasin <=> Mandelonitrile. Prunasin + H2O <=> Mandelonitrile + D-Glucose (R02558, EC 3.2.1.21). Catalysed by beta-glucosidase: DA70_12840.
- Prunasin <=> Amygdalin. Prunasin + D-Glucose <=> Amygdalin + H2O (R02985, EC 3.2.1.21). Catalysed by beta-glucosidase: DA70_12840.
- (S)-3-Hydroxybutanoyl-CoA <=> Crotonoyl-CoA. (S)-3-Hydroxybutanoyl-CoA <=> Crotonoyl-CoA + H2O (R03026, EC 4.2.1.150, 4.2.1.17). Catalysed by enoyl-CoA hydratase: DA70_18870; short-chain-enoyl-CoA hydratase: DA70_08370.
- (S)-2-Methylbutanoyl-CoA <=> 2-Methylbut-2-enoyl-CoA. (S)-2-Methylbutanoyl-CoA + Acceptor <=> 2-Methylbut-2-enoyl-CoA + Reduced acceptor (R03172, EC 1.3.8.7). Catalysed by acyl-CoA dehydrogenase: DA70_06920.
- 5-Phosphoribosylamine <=> 5'-Phosphoribosylglycinamide. ATP + 5-Phosphoribosylamine + Glycine <=> ADP + Orthophosphate + 5'-Phosphoribosylglycinamide (R04144, EC 6.3.4.13). Catalysed by phosphoribosylamine---glycine ligase: DA70_21890.
- 5'-Phosphoribosylglycinamide <=> 5'-Phosphoribosyl-N-formylglycinamide. 10-Formyltetrahydrofolate + 5'-Phosphoribosylglycinamide <=> Tetrahydrofolate + 5'-Phosphoribosyl-N-formylglycinamide (R04325, EC 2.1.2.2). Catalysed by phosphoribosylglycinamide formyltransferase 1: DA70_21435.
- 5'-Phosphoribosyl-N-formylglycinamide <=> 2-(Formamido)-N1-(5'-phosphoribosyl)acetamidine. ATP + 5'-Phosphoribosyl-N-formylglycinamide + L-Glutamine + H2O <=> ADP + Orthophosphate + 2-(Formamido)-N1-(5'-phosphoribosyl)acetamidine + L-Glutamate (R04463, EC 6.3.5.3). Catalysed by phosphoribosylformylglycinamidine synthase: DA70_02890.
- 2-(Formamido)-N1-(5'-phosphoribosyl)acetamidine <=> Aminoimidazole ribotide. ATP + 2-(Formamido)-N1-(5'-phosphoribosyl)acetamidine <=> ADP + Orthophosphate + Aminoimidazole ribotide (R04208, EC 6.3.3.1). Catalysed by phosphoribosylformylglycinamidine cyclo-ligase: DA70_21130.
- Aminoimidazole ribotide <=> 5-Carboxyamino-1-(5-phospho-D-ribosyl)imidazole. ATP + Aminoimidazole ribotide + HCO3- <=> ADP + Orthophosphate + 5-Carboxyamino-1-(5-phospho-D-ribosyl)imidazole (R07404, EC 6.3.4.18). Catalysed by 5-(carboxyamino)imidazole ribonucleotide synthase: DA70_23060.
- 5-Carboxyamino-1-(5-phospho-D-ribosyl)imidazole <=> 1-(5-Phospho-D-ribosyl)-5-amino-4-imidazolecarboxylate (R07405, EC 5.4.99.18). Catalysed by 5-(carboxyamino)imidazole ribonucleotide mutase: DA70_23055.
- 1-(5-Phospho-D-ribosyl)-5-amino-4-imidazolecarboxylate <=> 1-(5'-Phosphoribosyl)-5-amino-4-(N-succinocarboxamide)-imidazole. ATP + 1-(5-Phospho-D-ribosyl)-5-amino-4-imidazolecarboxylate + L-Aspartate <=> ADP + Orthophosphate + 1-(5'-Phosphoribosyl)-5-amino-4-(N-succinocarboxamide)-imidazole (R04591, EC 6.3.2.6). Catalysed by phosphoribosylaminoimidazole-succinocarboxamide synthase: DA70_23050.
- 1-(5'-Phosphoribosyl)-5-amino-4-(N-succinocarboxamide)-imidazole <=> 1-(5'-Phosphoribosyl)-5-amino-4-imidazolecarboxamide. 1-(5'-Phosphoribosyl)-5-amino-4-(N-succinocarboxamide)-imidazole <=> Fumarate + 1-(5'-Phosphoribosyl)-5-amino-4-imidazolecarboxamide (R04559, EC 4.3.2.2). Catalysed by adenylosuccinate lyase: DA70_11995.
- 1-(5'-Phosphoribosyl)-5-amino-4-imidazolecarboxamide <=> 1-(5'-Phosphoribosyl)-5-formamido-4-imidazolecarboxamide. 10-Formyltetrahydrofolate + 1-(5'-Phosphoribosyl)-5-amino-4-imidazolecarboxamide <=> Tetrahydrofolate + 1-(5'-Phosphoribosyl)-5-formamido-4-imidazolecarboxamide (R04560, EC 2.1.2.3). Catalysed by phosphoribosylaminoimidazolecarboxamide formyltransferase / IMP cyclohydrolase: purH.
- 5'-Phosphoribosylglycinamide <=> 5'-Phosphoribosyl-N-formylglycinamide. Formate + ATP + 5'-Phosphoribosylglycinamide <=> ADP + Orthophosphate + 5'-Phosphoribosyl-N-formylglycinamide (R06974, EC 6.3.1.21). Catalysed by phosphoribosylglycinamide formyltransferase 2: DA70_06110.
- (2S,3S)-3-Hydroxy-2-methylbutanoyl-CoA <=> 2-Methylbut-2-enoyl-CoA. (2S,3S)-3-Hydroxy-2-methylbutanoyl-CoA <=> 2-Methylbut-2-enoyl-CoA + H2O (R04204, EC 4.2.1.17). Catalysed by enoyl-CoA hydratase: DA70_18870.
- 2-Octaprenyl-6-methoxy-1,4-benzoquinone <=> 2-Octaprenyl-3-methyl-6-methoxy-1,4-benzoquinone. 2-Octaprenyl-6-methoxy-1,4-benzoquinone + S-Adenosyl-L-methionine <=> 2-Octaprenyl-3-methyl-6-methoxy-1,4-benzoquinone + S-Adenosyl-L-homocysteine (R04990). Catalysed by demethylmenaquinone methyltransferase / 2-methoxy-6-polyprenyl-1,4-benzoquinol methylase: DA70_12415.
- 2-Octaprenyl-3-methyl-5-hydroxy-6-methoxy-1,4-benzoquinone <=> Ubiquinone-8. 2-Octaprenyl-3-methyl-5-hydroxy-6-methoxy-1,4-benzoquinone + S-Adenosyl-L-methionine <=> Ubiquinone-8 + S-Adenosyl-L-homocysteine (R05614, EC 2.1.1.64). Catalysed by 2-polyprenyl-6-hydroxyphenyl methylase / 3-demethylubiquinone-9 3-methyltransferase: DA70_07750.
- Diplopterol <=> Squalene. Squalene + H2O <=> Diplopterol (R07323, EC 4.2.1.129). Catalysed by squalene-hopene/tetraprenyl-beta-curcumene cyclase: DA70_09090.
- Ethanol <=> Acetaldehyde. Ethanol + Ubiquinone <=> Acetaldehyde + Ubiquinol (R09479, EC 1.1.5.5). Catalysed by alcohol dehydrogenase (quinone), cytochrome c subunit: DA70_07795.
- UDP-glucose <=> D-Glucose 1-phosphate. UTP + D-Glucose 1-phosphate <=> Diphosphate + UDP-glucose (R00289, EC 2.7.7.9). Catalysed by UTP--glucose-1-phosphate uridylyltransferase: DA70_00625.
- D-Fructose <=> D-Fructose 6-phosphate. ATP + D-Fructose <=> ADP + D-Fructose 6-phosphate (R00760, EC 2.7.1.4). Catalysed by fructokinase: DA70_10905.
- UDP-glucose <=> alpha,alpha'-Trehalose 6-phosphate. UDP-glucose + alpha-D-Glucose 6-phosphate <=> UDP + alpha,alpha'-Trehalose 6-phosphate (R02737, EC 2.4.1.15). Catalysed by trehalose 6-phosphate synthase: DA70_03015.
- alpha,alpha'-Trehalose 6-phosphate <=> alpha,alpha-Trehalose. alpha,alpha'-Trehalose 6-phosphate + H2O <=> alpha,alpha-Trehalose + Orthophosphate (R02778, EC 3.1.3.12). Catalysed by trehalose 6-phosphate phosphatase: DA70_03020.
- Enzyme N6-(dihydrolipoyl)lysine + NAD+ <=> Enzyme N6-(lipoyl)lysine + NADH + H+ (R07618, EC 1.8.1.4). Catalysed by dihydrolipoyl dehydrogenase: DA70_02270, DA70_06275.

[Other genes on the map]
- DA70_20500: phosphate acyltransferase [K03621; EC 2.3.1.274]

[Modules complete in this genome]
- Valine/isoleucine biosynthesis, pyruvate => valine / 2-oxobutanoate => isoleucine (M00019)
- Tryptophan biosynthesis, chorismate => tryptophan (M00023)
- Phenylalanine biosynthesis, chorismate => phenylpyruvate => phenylalanine (M00024)
- Histidine biosynthesis, PRPP => histidine (M00026)
- Glyoxylate cycle (M00012)
- Ubiquinone biosynthesis, prokaryotes, chorismate (+ polyprenyl-PP) => ubiquinol (M00117)
- Pantothenate biosynthesis, valine/L-aspartate => pantothenate (M00119)
- Threonine biosynthesis, aspartate => homoserine => threonine (M00018)
- Leucine biosynthesis, 2-oxoisovalerate => 2-oxoisocaproate (M00432)
- dTDP-L-Rha biosynthesis, Glc-1P => dTDP-L-Rha (M00793)
